One subsystem of BH (cumbof/muODE), a genome-scale metabolic model of an organism or community that the file does not name: 4 reactions and 1 gene.

- Dihydroneopterin -> Glycolaldehyde + 6-hydroxymethyl dihydropterin in the cytosol. 2-amino-4-hydroxy-6-(D-erythro-1,2,3-trihydroxypropyl)-7,8-dihydropteridine glycolaldehyde-lyase (EC 4.1.2.25), encoded by CP136423_1_2355.
- ATP + 6-hydroxymethyl dihydropterin -> H+ + AMP + 2-Amino-4-hydroxy-6-hydroxymethyl-7-8-dihydropteridinediphosphate in the cytosol. ATP:2-amino-4-hydroxy-6-hydroxymethyl-7,8-dihydropteridine 6'-pyrophosphotransferase (EC 2.7.6.3), encoded by CP136423_1_2355.
- Phosphate + Dihydroneopterin <-> H2O + Dihydroneopterin phosphate in the cytosol. Dihydroneopterin monophosphate dephosphorylase (EC 3.6.1.-), no gene assigned.
- ATP + 2-amino-6-[1-hydroxyethyl]-7-methyl-7,8-dihydropterin -> 2 H+ + AMP + [1-(2-amino-7-methyl-4-oxo-7,8-dihydro-3H-pteridin-6-yl)]ethyl diphosphate in the cytosol. 2-amino-4-hydroxy-6-hydroxymethyldihydropteridine diphosphokinase (EC 2.7.6.3), encoded by CP136423_1_2355.

Subsystem: 6-hydroxymethyl-dihydropterin diphosphate biosynthesis III (Chlamydia)